A KEGG organism pathway
Organism: Pantoea ananatis LMG 20103 (Prokaryotes > Bacteria > Enterobacteria > Pantoea)
Genes are placed on KEGG's reference pathway by orthology. The organism may not use every step.

[Reaction sequence 1]
(1) Sulfate => Adenylyl sulfate. ATP + Sulfate <=> Diphosphate + Adenylyl sulfate (R00529, EC 2.7.7.4). Catalysed by sulfate adenylyltransferase subunit 1: cysN (PANA_3052); sulfate adenylyltransferase subunit 2: cysD (PANA_3053).
(2) Adenylyl sulfate => 3'-Phosphoadenylyl sulfate. ATP + Adenylyl sulfate <=> ADP + 3'-Phosphoadenylyl sulfate (R00509, EC 2.7.1.25). Catalysed by adenylylsulfate kinase: cysC (PANA_3051).
(3) 3'-Phosphoadenylyl sulfate => Sulfite. Thioredoxin + 3'-Phosphoadenylyl sulfate <=> Thioredoxin disulfide + Sulfite + Adenosine 3',5'-bisphosphate (R02021, EC 1.8.4.8). Catalysed by phosphoadenosine phosphosulfate reductase: cysH (PANA_3064).
(4) Sulfite => Hydrogen sulfide. Hydrogen sulfide + 3 NADP+ + 3 H2O <=> Sulfite + 3 NADPH + 3 H+ (R00858, EC 1.8.1.2). Catalysed by sulfite reductase (NADPH) flavoprotein alpha-component: cysJ (PANA_0417), cysJ (PANA_3066); sulfite reductase (NADPH) hemoprotein beta-component: cysI (PANA_3065).

[Further reactions]
* Hydrogen sulfide => L-Cysteine. O-Acetyl-L-serine + Hydrogen sulfide <=> L-Cysteine + Acetate (R00897, EC 2.5.1.47). Catalysed by cysteine synthase: cys11 (PANA_1004), cysK (PANA_2762).

Name of this pathway: Sulfur cycle - Pantoea ananatis LMG 20103
KEGG pathway pam01320
Class: Pathway map

[Modules complete in this genome]
* Cysteine biosynthesis, serine => cysteine (M00021)
* Assimilatory sulfate reduction, sulfate => H2S (M00176)
